Fatty Acid Biosynthesis FASII in Nitrobacter winogradskyi
Subsystem of Nitrobacter winogradskyi Nb-255 SEED model (ModelSEED/ProjectNotebooks), a genome-scale metabolic model of Nitrobacter winogradskyi. It holds 33 reactions and 15 genes.

reaction | equation | compartment | EC | gene rule | PMID
rxn05338: (3R)-3-Hydroxydecanoyl-[acyl-carrier-protein]:NADP+ oxidoreductase | NADP + (R)-3-Hydroxydecanoyl-[acyl-carrier protein] <=> NADPH + H+ + 3-oxodecanoyl-acp | cytosol | 1.1.1.100 | peg.1309 | -
rxn05333: (3R)-3-Hydroxybutanoyl-[acyl-carrier-protein] hydro-lyase | (R)-3-Hydroxydecanoyl-[acyl-carrier protein] <=> H2O + (2E)-Decenoyl-[acp] | cytosol | 2.3.1.85 | (peg.2007) or (peg.2041) or (peg.31) | -
rxn05327: Decanoyl-[acyl-carrier protein]:malonyl-CoA | NADH + H+ + (2E)-Decenoyl-[acp] => NAD + Decanoyl-ACP | cytosol | 1.3.1.9 | peg.29 | -
rxn05348: Decanoyl-[acyl-carrier protein]:malonyl-[acyl-carrier-protein] | H+ + Decanoyl-ACP + Malonyl-acyl-carrierprotein- => CO2 + 3-oxododecanoyl-acp + ACP | cytosol | 2.3.1.41 | (peg.1307 and peg.1406) or (peg.30) | -
rxn05340: (3R)-3-Hydroxydodecanoyl-[acyl-carrier-protein]:NADP+ oxidoreductase | NADP + D-3-Hydroxydodecanoyl-[acp] <=> NADPH + H+ + 3-oxododecanoyl-acp | cytosol | 1.1.1.100 | peg.1309 | -
rxn06023: CoA:apo-[acyl-carrier-protein] pantetheinephosphotransferase | CoA + apo-ACP <=> Adenosine 3-5-bisphosphate + ACP | cytosol | 2.7.8.7 | peg.1162 | -
rxn05349: acetyl-CoA:[acyl-carrier-protein] S-acetyltransferase | Acetyl-CoA + ACP <=> CoA + Acetyl-ACP | cytosol | 2.3.1.38 | peg.1307 and peg.1406 | -
rxn05347: Acyl-[acyl-carrier-protein]:malonyl-[acyl-carrier-protein] | H+ + Malonyl-acyl-carrierprotein- + Acetyl-ACP => CO2 + Acetoacetyl-ACP + ACP | cytosol | 2.3.1.41 | (peg.1307 and peg.1406) or (peg.30) | -
rxn05339: (3R)-3-Hydroxybutanoyl-[acyl-carrier protein]:NADP+ oxidoreductase | NADP + (R)-3-Hydroxybutanoyl-[acyl-carrier protein] <=> NADPH + H+ + Acetoacetyl-ACP | cytosol | 1.1.1.100 | peg.1309 | -
rxn05465: malonyl-ACP:[acyl-carrier-protein] transferase | Malonyl-CoA + ACP <=> CoA + Malonyl-acyl-carrierprotein- | cytosol | 2.3.1.0 | peg.1311 | -
rxn05346: butyryl-[acyl-carrier protein]:malonyl-[acyl-carrier-protein] | H+ + Butyryl-ACP + Malonyl-acyl-carrierprotein- => CO2 + 3-Oxohexanoyl-[acp] + ACP | cytosol | 2.3.1.41 | (peg.1307 and peg.1406) or (peg.30) | -
rxn05337: (3R)-3-Hydroxyhexanoyl-[acyl-carrier-protein]:NADP+ oxidoreductase | NADP + D-3-Hydroxyhexanoyl-[acp] <=> NADPH + H+ + 3-Oxohexanoyl-[acp] | cytosol | 1.1.1.100 | peg.1309 | -
rxn05344: Tetradecanoyl-[acyl-carrier protein]:malonyl-[acyl-carrier-protein] | H+ + Myristoyl-ACP + Malonyl-acyl-carrierprotein- => CO2 + 3-oxohexadecanoyl-acp + ACP | cytosol | 2.3.1.41 | (peg.1307 and peg.1406) or (peg.30) | -
rxn05336: (3R)-3-Hydroxypalmitoyl-[acyl-carrier-protein]:NADP+ oxidoreductase | NADP + R-3-hydroxypalmitoyl-acyl-carrierprotein- <=> NADPH + H+ + 3-oxohexadecanoyl-acp | cytosol | 1.1.1.100 | peg.1309 | -
rxn05350: hexanoyl-[acyl-carrier protein]:malonyl-[acyl-carrier-protein] | H+ + Hexanoyl-ACP + Malonyl-acyl-carrierprotein- => CO2 + 3-oxooctanoyl-acp + ACP | cytosol | 2.3.1.41 | (peg.1307 and peg.1406) or (peg.30) | -
rxn05341: (3R)-3-Hydroxyoctanoyl-[acyl-carrier-protein]:NADP+ oxidoreductase | NADP + (R)-3-Hydroxyoctanoyl-[acyl-carrier protein] <=> NADPH + H+ + 3-oxooctanoyl-acp | cytosol | 1.1.1.100 | peg.1309 | -
rxn05345: dodecanoyl-[acyl-carrier-protein]:malonyl-[acyl-carrier-protein] | H+ + Dodecanoyl-ACP + Malonyl-acyl-carrierprotein- => CO2 + 3-oxotetradecanoyl-acp + ACP | cytosol | 2.3.1.41 | (peg.1307 and peg.1406) or (peg.30) | -
rxn05342: (3R)-3-Hydroxytetradecanoyl-[acyl-carrier-protein]:NADP+ | NADP + HMA <=> NADPH + H+ + 3-oxotetradecanoyl-acp | cytosol | 1.1.1.100 | peg.1309 | -
rxn05343: Octanoyl-[acyl-carrier protein]:malonyl-[acyl-carrier-protein] | H+ + Octanoyl-ACP + Malonyl-acyl-carrierprotein- => CO2 + 3-oxodecanoyl-acp + ACP | cytosol | 2.3.1.41 | (peg.1307 and peg.1406) or (peg.30) | -
rxn05330: (3R)-3-Hydroxybutanoyl-[acyl-carrier-protein] hydro-lyase | D-3-Hydroxyhexanoyl-[acp] <=> H2O + (2E)-Hexenoyl-[acp] | cytosol | 2.3.1.85 | (peg.2007) or (peg.2041) or (peg.31) | -
rxn05326: Hexanoyl-[acyl-carrier protein]:malonyl-CoA | NADH + H+ + (2E)-Hexenoyl-[acp] => NAD + Hexanoyl-ACP | cytosol | 1.3.1.9 | peg.29 | -
rxn05332: (3R)-3-Hydroxypalmitoyl-[acyl-carrier-protein] hydro-lyase | R-3-hydroxypalmitoyl-acyl-carrierprotein- <=> H2O + (2E)-Hexadecenoyl-[acp] | cytosol | 2.3.1.85 | (peg.2007) or (peg.2041) or (peg.31) | -
rxn05328: Hexadecanoyl-[acyl-carrier protein]:malonyl-CoA | NADH + H+ + (2E)-Hexadecenoyl-[acp] => NAD + hexadecanoyl-acp | cytosol | 1.3.1.9 | peg.29 | -
rxn05329: (3R)-3-Hydroxybutanoyl-[acyl-carrier-protein] hydro-lyase | (R)-3-Hydroxybutanoyl-[acyl-carrier protein] <=> H2O + But-2-enoyl-[acyl-carrier protein] | cytosol | 4.2.1.58 | (peg.2007) or (peg.2041) or (peg.31) | -
rxn05322: Butyryl-[acyl-carrier protein]:malonyl-CoA | NADH + H+ + But-2-enoyl-[acyl-carrier protein] => NAD + Butyryl-ACP | cytosol | 1.3.1.9 | peg.29 | -
rxn05335: (3R)-3-Hydroxypalmitoyl-[acyl-carrier-protein] hydro-lyase | HMA <=> H2O + (2E)-Tetradecenoyl-[acp] | cytosol | 2.3.1.85 | (peg.2007) or (peg.2041) or (peg.31) | -
rxn05323: Tetradecanoyl-[acyl-carrier protein]:malonyl-CoA | NADH + H+ + (2E)-Tetradecenoyl-[acp] => NAD + Myristoyl-ACP | cytosol | 1.3.1.9 | peg.29 | -
rxn05334: (3R)-3-Hydroxybutanoyl-[acyl-carrier-protein] hydro-lyase | (R)-3-Hydroxyoctanoyl-[acyl-carrier protein] <=> H2O + (2E)-Octenoyl-[acp] | cytosol | 2.3.1.85 | (peg.2007) or (peg.2041) or (peg.31) | -
rxn05325: Octanoyl-[acyl-carrier protein]:malonyl-CoA | NADH + H+ + (2E)-Octenoyl-[acp] => NAD + Octanoyl-ACP | cytosol | 1.3.1.9 | peg.29 | -
rxn05331: (3R)-3-Hydroxybutanoyl-[acyl-carrier-protein] hydro-lyase | D-3-Hydroxydodecanoyl-[acp] <=> H2O + (2E)-Dodecenoyl-[acp] | cytosol | 2.3.1.85 | (peg.2007) or (peg.2041) or (peg.31) | -
rxn05324: Dodecanoyl-[acyl-carrier protein]:malonyl-CoA | NADH + H+ + (2E)-Dodecenoyl-[acp] => NAD + Dodecanoyl-ACP | cytosol | 1.3.1.9 | peg.29 | -
rxn06673: Acetyl-CoA:carbon-dioxide ligase (ADP-forming) | Acetyl-CoA + Carboxybiotin-carboxyl-carrier protein <=> Malonyl-CoA + Holo-[carboxylase] | cytosol | 6.4.1.2 | peg.51 and peg.563 | -
rxn06672: biotin-carboxyl-carrier-protein:carbon-dioxide ligase (ADP-forming) | ATP + H2CO3 + Holo-[carboxylase] <=> ADP + Phosphate + H+ + Carboxybiotin-carboxyl-carrier protein | cytosol | 6.3.4.14 | peg.1544 and peg.1545 and peg.2165 | -